butanol and isobutanol biosynthesis (engineered) in Blautia producta
Subsystem of YL58 (AGStecher/OMM12-Resource), a genome-scale metabolic model of Blautia producta. It holds 22 reactions and 7 genes.

- H+ + Pyruvate + TPP -> CO2 + 2-Hydroxyethyl-ThPP in the cytosol. pyruvate:thiamin diphosphate acetaldehydetransferase (decarboxylating) (EC 2.2.1.6, 4.1.3.18), encoded by QQQ92586_1 or QQQ94222_1.
- NAD + Ethanol <-> H+ + NADH + Acetaldehyde in the cytosol. Ethanol:NAD+ oxidoreductase (EC 1.1.1.1), encoded by QQQ91657_1 or QQQ93958_1.
- NAD + D-erythro-3-Methylmalate -> CO2 + NADH + 2-Oxobutyrate in the cytosol. (2R,3S)-3-methylmalate:NAD+ oxidoreductase (EC 1.1.1.85), encoded by QQQ92584_1.
- NAD + Glycerol <-> H+ + NADH + D-Glyceraldehyde in the cytosol. Glycerol:NAD+ oxidoreductase (EC 1.1.1.1), encoded by QQQ91657_1 or QQQ92809_1 or QQQ93958_1.
- NAD + Retinol <-> H+ + NADH + Retinal in the cytosol. Retinol:NAD+ oxidoreductase (EC 1.1.1.1), encoded by QQQ91657_1 or QQQ93958_1.
- H+ + NADH + Propanal <-> NAD + Optal in the cytosol. Propane-1,3-diol:NAD+ 1-oxidoreductase (EC 1.1.1.1), encoded by QQQ91657_1 or QQQ91775_1 or QQQ93958_1.
- NAD + 2-phenylethanol <-> H+ + NADH + alpha-Tolualdehyde in the cytosol. Phenylethylalcohol:NAD+ oxidoreductase (EC 1.1.1.1), encoded by QQQ91657_1 or QQQ93958_1.
- H+ + 3MOP -> CO2 + 2-Methylbutanal in the cytosol. (3S)-3-Methyl-2-oxopentanoate carboxy-lyase (EC 4.1.1.72), no gene assigned.
- NAD + Tyrosol <-> H+ + NADH + 4-Hydroxyphenylacetaldehyde in the cytosol. 4-Hydroxyphenylethanol:NAD+ oxidoreductase (EC 1.1.1.1), encoded by QQQ91657_1 or QQQ93958_1.
- NAD + 3-Isopropylmalate <-> H+ + NADH + 2-isopropyl-3-oxosuccinate in the cytosol. 3-Isopropylmalate:NAD+ oxidoreductase (EC 1.1.1.85), encoded by QQQ92584_1.
- NAD + 5beta-Cholestane-3alpha,7alpha,26-triol <-> H+ + NADH + 3alpha,7alpha-Dihydroxy-5beta-cholestan-26-al in the cytosol. rxn03282 (EC 1.1.1.1), encoded by QQQ91657_1 or QQQ93958_1.
- NAD + 3,4-Dihydroxyphenylethyleneglycol <-> H+ + NADH + 3,4-Dihydroxymandelaldehyde in the cytosol. 3,4-Dihydroxyphenylethyleneglycol:NAD+ oxidoreductase (EC 1.1.1.1), encoded by QQQ91657_1 or QQQ93958_1.
- NAD + Isoamyl alcohol <-> H+ + NADH + 3-Methylbutanal in the cytosol. 3-Methylbutanol:NAD(P) oxidoreductase (EC 1.1.1.1), encoded by QQQ91657_1 or QQQ93958_1.
- NAD + 1-Naphthalenemethanol <-> H+ + NADH + 1-Naphthaldehyde in the cytosol. 1-hydroxymethylnaphthalene:NAD+ oxidoreductase (EC 1.1.1.1), encoded by QQQ91657_1 or QQQ93958_1.
- NAD + (2-Naphthyl)methanol <-> H+ + NADH + 2-Naphthaldehyde in the cytosol. (2-naphthyl)methanol:NAD+ oxidoreductase (EC 1.1.1.1), encoded by QQQ91657_1 or QQQ93958_1.
- H+ + NADH + Chloral hydrate -> H2O + NAD + Trichloroethanol in the cytosol. Trichloroethanol:NAD+ oxidoreductase (EC 1.1.1.1), encoded by QQQ91657_1 or QQQ93958_1.
- NAD + 3-Isopropylmalate -> CO2 + NADH + 4MOP in the cytosol. 3-isopropylmalate dehydrogenase (EC 1.1.1.85), encoded by QQQ92584_1.
- H+ + NADH + Aldophosphamide <-> NAD + Alcophosphamide in the cytosol. alcophosphamide:NAD+ oxidoreductase (EC 1.1.1.1), encoded by QQQ91657_1 or QQQ93958_1.
- NAD + 2-Phenyl-1,3-propanediol monocarbamate <-> H+ + NADH + 3-Carbamoyl-2-phenylpropionaldehyde in the cytosol. 2-phenyl-1,3-propanediol monocarbamate:NAD+ oxidoreductase (EC 1.1.1.1), encoded by QQQ91657_1 or QQQ93958_1.
- NAD + 4-Hydroxy-5-phenyltetrahydro-1,3-oxazin-2-one <-> H+ + NADH + 5-Phenyl-1,3-oxazinane-2,4-dione in the cytosol. 4-hydroxy-5-phenyltetrahydro-1,3-oxazin-2-one:NAD+ oxidoreductase (EC 1.1.1.1), encoded by QQQ91657_1 or QQQ93958_1.
- NAD + trans-3-Chloro-2-propene-1-ol <-> H+ + NADH + 3-Chloroallyl aldehyde in the cytosol. trans-3-Chloro-2-propene-1-ol:NAD+ oxidoreductase (EC 1.1.1.1), encoded by QQQ91657_1 or QQQ93958_1.
- NAD + cis-3-Chloro-2-propene-1-ol <-> H+ + NADH + cis-3-Chloroallyl aldehyde in the cytosol. cis-3-Chloro-2-propene-1-ol:NAD+ oxidoreductase (EC 1.1.1.1), encoded by QQQ91657_1 or QQQ93958_1.

Genes: QQQ92586_1, QQQ94222_1, QQQ91657_1, QQQ93958_1, QQQ92584_1, QQQ92809_1, QQQ91775_1